EMBL GEMs Megasphaera elsdenii 14 14: Anaplerotic Reactions
Organism: Megasphaera elsdenii 14 14
5 reactions and 6 genes.
The model file names no subsystems; reactions are grouped by the subsystem or pathway that their identifiers have in BiGG, VMH, KEGG or MetaCyc, so a group may be only a fragment of its pathway.

- L-Malate + Nicotinamide adenine dinucleotide → CO2 + Nicotinamide adenine dinucleotide - reduced + Pyruvate in the cytosol. Malic enzyme (NAD) (EC 1.1.1.39), encoded by WP_054336338.1.
- L-Malate + Nicotinamide adenine dinucleotide phosphate → CO2 + Nicotinamide adenine dinucleotide phosphate - reduced + Pyruvate in the cytosol. Malic enzyme (NADP) (EC 1.1.1.40), encoded by WP_054336338.1.
- H2O + Diphosphate → H+ + 2 Phosphate in the cytosol. Inorganic diphosphatase (EC 3.6.1.1), encoded by WP_014014988.1 or WP_014016531.1 or WP_014016739.1 or WP_054336468.1.
- H2O + Inorganic triphosphate → H+ + Phosphate + Diphosphate in the cytosol. Inorganic triphosphatase (EC 3.6.1.25), encoded by WP_014014988.1 or WP_014016531.1.
- ATP + Oxaloacetate → ADP + CO2 + Phosphoenolpyruvate in the cytosol. Phosphoenolpyruvate carboxykinase (EC 4.1.1.49), encoded by WP_054336393.1.